Citrate cycle (TCA cycle) in Chlamydia trachomatis serovar B (strain Jali20/OT)
Subsystem of Path2Models BMID000000141189, a genome-scale metabolic model of Chlamydia trachomatis serovar B (strain Jali20/OT). It holds 21 reactions and 19 genes.
The model assigns no subsystems; reactions are grouped by the KEGG pathway of their KEGG reaction, so a group may be only a fragment of its pathway. Arrows are two-way because the pipeline did not curate directions.

- H(+) + oxalatosuccinate(3-) ⇌ CO(2) + 2-oxoglutarate in the intracellular. oxalosuccinate carboxy-lyase (2-oxoglutarate-forming) (EC 1.1.1.41, 1.1.1.42, 4.1.1.-), no gene assigned.
- 2 H(+) + 2-oxoglutarate + Thiamine diphosphate ⇌ CO(2) + 3-Carboxy-1-hydroxypropyl-ThPP in the intracellular. R00621 (EC 1.2.4.2), encoded by JALI_0531 or JALI_0541 or JALI_3991 or JALI_5601.
- [Dihydrolipoyllysine-residue succinyltransferase] S-succinyldihydrolipoyllysine + Thiamine diphosphate ⇌ 3-Carboxy-1-hydroxypropyl-ThPP + Enzyme N6-(lipoyl)lysine in the intracellular. R03316 (EC 1.2.4.2), encoded by JALI_0531 or JALI_0541 or JALI_3991 or JALI_5601.
- H(+) + [Dihydrolipoyllysine-residue acetyltransferase] S-acetyldihydrolipoyllysine + Thiamine diphosphate ⇌ 2-Hydroxyethyl-ThPP + Enzyme N6-(lipoyl)lysine in the intracellular. R03270 (EC 1.2.4.1), encoded by JALI_2401 or JALI_2411 or JALI_2421 or JALI_5601.
- H(+) + H(+) + pyruvate + Thiamine diphosphate ⇌ CO(2) + 2-Hydroxyethyl-ThPP in the intracellular. pyruvate:thiamin diphosphate acetaldehydetransferase (decarboxylating) (EC 1.2.4.1, 2.2.1.6, 4.1.1.1), encoded by JALI_2401 or JALI_2411 or JALI_2421 or JALI_5601 or MetaCyc_GJU4_259_MONOMER or MetaCyc_GJU4_260_MONOMER or MetaCyc_GJU4_261_MONOMER.
- H(+) + oxaloacetate + GTP ⇌ CO(2) + GDP(2-) + phosphoenolpyruvate in the intracellular. GTP:oxaloacetate carboxy-lyase (adding GTP;phosphoenolpyruvate-forming) (EC 4.1.1.32), encoded by JALI_7151 or MetaCyc_GJU4_751_MONOMER.
- H(+) + CO(2) + phosphoenolpyruvate + IDP ⇌ ITP(3-) + oxaloacetate in the intracellular. ITP:oxaloacetate carboxy-lyase (adding ITP; phosphoenolpyruvate-forming) (EC 4.1.1.32, 4.1.1.49), encoded by JALI_7151.
- H(+) + phosphate + IDP + succinyl-CoA(5-) ⇌ CoA + succinate(2-) + ITP(3-) in the intracellular. Succinate:CoA ligase (IDP-forming) (EC 6.2.1.4), encoded by JALI_8291 or JALI_8301.
- ADP + phosphate + succinyl-CoA(5-) ⇌ CoA + succinate(2-) + ATP in the intracellular. Succinate:CoA ligase (ADP-forming) (EC 6.2.1.4, 6.2.1.5), encoded by JALI_8291 or JALI_8301.
- H(+) + CoA + succinate(2-) + GTP ⇌ GDP(2-) + phosphate + succinyl-CoA(5-) in the intracellular. Succinate:CoA ligase (GDP-forming) (EC 6.2.1.4), encoded by JALI_8291 or JALI_8301.
- dihydrolipoylprotein + succinyl-CoA(5-) ⇌ CoA + [Dihydrolipoyllysine-residue succinyltransferase] S-succinyldihydrolipoyllysine in the intracellular. succinyl-CoA:enzyme N6-(dihydrolipoyl)lysine S-succinyltransferase (EC 2.3.1.61), encoded by JALI_0541 or JALI_3991 or JALI_0531 or JALI_5601.
- 2 H(+) + CO(2) + 2 reduced ferredoxin + succinyl-CoA(5-) ⇌ CoA + 2 oxidized ferredoxin + 2-oxoglutarate in the intracellular. 2-oxoglutarate:ferredoxin oxidoreductase (decarboxylating) (EC 1.2.7.3), encoded by JALI_0531 or JALI_0541 or JALI_3991 or JALI_5601.
- H(+) + CO(2) + reduced ferredoxin + acetyl-CoA(4-) ⇌ CoA + oxidized ferredoxin + pyruvate in the intracellular. pyruvate:ferredoxin 2-oxidoreductase (CoA-acetylating) (EC 1.2.7.-, 1.2.7.1), encoded by JALI_2401 or JALI_2411 or JALI_2421 or JALI_5601.
- succinate(2-) + Ubiquinone ⇌ Ubiquinol + fumarate(2-) in the intracellular. Succinate:ubiquinone oxidoreductase (EC 1.3.5.1), encoded by JALI_5941 or JALI_5951.
- H2O + fumarate(2-) ⇌ (S)-malate in the intracellular. (S)-malate hydro-lyase (fumarate-forming) (EC 4.2.1.2), encoded by JALI_8641.
- H(+) + NADH(2-) + oxaloacetate ⇌ NAD(+) + (S)-malate in the intracellular. (S)-malate:NAD+ oxidoreductase (EC 1.1.1.299, 1.1.1.37, 1.1.1.38), encoded by JALI_3741.
- H(+) + NADH(2-) + Enzyme N6-(lipoyl)lysine ⇌ dihydrolipoylprotein + NAD(+) in the intracellular. enzyme N6-(dihydrolipoyl)lysine:NAD+ oxidoreductase (EC 1.8.1.4), encoded by JALI_5601 or JALI_0531 or JALI_0541 or JALI_3991 or JALI_3381 or JALI_2401 or JALI_2411 or JALI_2421.
- dihydrolipoylprotein + acetyl-CoA(4-) ⇌ CoA + [Dihydrolipoyllysine-residue acetyltransferase] S-acetyldihydrolipoyllysine in the intracellular. acetyl-CoA:enzyme N6-(dihydrolipoyl)lysine S-acetyltransferase (EC 2.3.1.12), encoded by JALI_2421 or JALI_2401 or JALI_2411 or JALI_5601.
- CO(2) + ADP + phosphoenolpyruvate ⇌ ATP + oxaloacetate in the intracellular. ATP:oxaloacetate carboxy-lyase (transphosphorylating;phosphoenolpyruvate-forming) (EC 4.1.1.49), encoded by JALI_7151 or MetaCyc_GJU4_751_MONOMER.
- H2O + acetyl-CoA(4-) + oxaloacetate ⇌ H(+) + CoA + citrate in the intracellular. acetyl-CoA:oxaloacetate C-acetyltransferase (thioester-hydrolysing) (EC 2.3.3.1, 2.3.3.3, 4.1.3.7), no gene assigned.
- H2O + cis-aconitate(3-) ⇌ citrate in the intracellular. citrate hydro-lyase (cis-aconitate-forming) (EC 4.2.1.3, 4.2.1.4), no gene assigned.